One subsystem of GCA_001077535.2 (dienerlab/2026_strain_course), a genome-scale metabolic model of an organism or community that the file does not name: 9 reactions and 5 genes.

1. 3-Oxopropanoate:NAD+ oxidoreductase (decarboxylating, CoA-acetylating), EC 1.2.1.18
   NAD + CoA + 3-Oxopropanoate -> CO2 + NADH + Acetyl-CoA  (cytosol)
   Genes: CP011968_1_621
   KEGG R00705; MetaNetX MNXR101665

2. 3-Oxopropanoate:NADP+ oxidoreductase (decarboxylating, CoA-acetylating), EC 1.2.1.18
   NADP + CoA + 3-Oxopropanoate -> CO2 + NADPH + Acetyl-CoA  (cytosol)
   Genes: CP011968_1_621
   KEGG R00706; MetaNetX MNXR106650

3. 3-oxopropanoate:NADP+ oxidoreductase (CoA-malonylating), EC 1.2.1.18
   NADP + CoA + 3-Oxopropanoate <-> H+ + NADPH + Malonyl-CoA  (cytosol)
   Genes: CP011968_1_621
   KEGG R00740; MetaNetX MNXR106663

4. 3-Hydroxypropionyl-CoA hydro-lyase, EC 4.2.1.116
   3-Hydroxypropanoyl-CoA <-> H2O + Acrylyl-CoA  (cytosol)
   Genes: CP011968_1_1026
   KEGG R03045; MetaNetX MNXR100691

5. acyl-CoA oxidase (octadecanoyl-CoA), peroxisomal, EC 1.3.3.6
   H+ + O2 + strcoa -> H2O2 + (2E)-Octadecenoyl-CoA  (cytosol)
   Genes: CP011968_1_1023 or CP011968_1_2063 or CP011968_1_851

6. acyl-CoA oxidase (hexadecanoyl-CoA), peroxisomal, EC 1.3.3.6
   O2 + Palmitoyl-CoA -> H2O2 + (2E)-Hexadecenoyl-CoA  (cytosol)
   Genes: CP011968_1_1023 or CP011968_1_2063 or CP011968_1_851

7. acyl-CoA oxidase, EC 1.3.3.6
   O2 + Myristoyl-CoA -> H2O2 + (2E)-Tetradecenoyl-CoA  (cytosol)
   Genes: CP011968_1_1023 or CP011968_1_2063 or CP011968_1_851

8. acyl-CoA oxidase (dodecanoyl-CoA), peroxisomal, EC 1.3.3.6
   O2 + Lauroyl-CoA -> H2O2 + (2E)-Dodecenoyl-CoA  (cytosol)
   Genes: CP011968_1_1023 or CP011968_1_2063 or CP011968_1_851

9. acyl-CoA oxidase (decanoyl-CoA), peroxisomal, EC 1.3.3.6
   O2 + Decanoyl-CoA -> H2O2 + (2E)-Decenoyl-CoA  (cytosol)
   Genes: CP011968_1_1023 or CP011968_1_2063 or CP011968_1_851

Subsystem: propanoyl-CoA degradation II